128 (SBRG/bigg_models): Pyruvate Metabolism
Organism: an organism or community that the file does not name
11 reactions and 36 genes.

- ATP + Acetate <-> ADP + Acetyl phosphate in the cytosol. Acetate kinase (EC 2.7.2.1, 2.7.2.15), encoded by ECDH10B_3289 or ECDH10B_2458 or ECDH10B_1990.
- Phosphate + Acetyl-CoA <-> Acetyl phosphate + CoA in the cytosol. Phosphotransacetylase (EC 2.3.1.8), encoded by ECDH10B_2459 or ECDH10B_2623.
- CoA + Acetate + ATP -> Acetyl-CoA + Diphosphate + AMP in the cytosol. Acetyl-CoA synthetase (EC 6.2.1.1), encoded by ECDH10B_4259.
- Acetaldehyde + NAD+ + CoA <-> Acetyl-CoA + NADH + H+ in the cytosol. Acetaldehyde dehydrogenase (acetylating) (EC 1.2.1.10), encoded by ECDH10B_1302.
- 2 flavodoxin semi oxidized + CoA + Pyruvate <-> Acetyl-CoA + H+ + 2 Flavodoxin reduced + CO2 in the cytosol. Pyruvate synthase, encoded by (ECDH10B_0749 and ECDH10B_1502) or (ECDH10B_3069 and ECDH10B_1502).
- NAD+ + Ethanol <-> Acetaldehyde + NADH + H+ in the cytosol. Alcohol dehydrogenase (ethanol) (EC 1.1.1.1, 1.1.1.71), encoded by ECDH10B_1609 or ECDH10B_1302 or ECDH10B_0311.
- D-Lactate + NAD+ <-> Pyruvate + NADH + H+ in the cytosol. D-lactate dehydrogenase (EC 1.1.1.28), encoded by ECDH10B_2289 or ECDH10B_1505.
- CoA + Pyruvate -> Formate + Acetyl-CoA in the cytosol. Pyruvate formate lyase (EC 2.3.1.54), encoded by (ECDH10B_0972 and ECDH10B_3288) or (ECDH10B_0972 and ECDH10B_3288) or (ECDH10B_4139 and ECDH10B_4140) or ((ECDH10B_0972 and ECDH10B_3288) and ECDH10B_2747).
- Formate + H+ -> H2 + CO2 in the cytosol. Formate-hydrogen lyase, encoded by (ECDH10B_4270 and (ECDH10B_2647 and ECDH10B_2648 and ECDH10B_2649 and ECDH10B_2650 and ECDH10B_2651 and ECDH10B_2652 and ECDH10B_2653 and ECDH10B_2654 and ECDH10B_2655 and ECDH10B_2656)) or (ECDH10B_4270 and (ECDH10B_2887 and ECDH10B_2888 and ECDH10B_2653 and ECDH10B_2890 and ECDH10B_2891 and ECDH10B_2892)). Closed in the default model.
- CoA + flavodoxin-oxidized + Pyruvate + H+ -> Acetyl-CoA + flavodoxin-reduced + CO2 in the cytosol. Pyruvate flavodoxin oxidoreductase (EC 1.2.7.-, 1.2.7.1), encoded by (ECDH10B_0749 and ECDH10B_1502) or (ECDH10B_3069 and ECDH10B_1502).
- Oxaloacetate + H+ -> Pyruvate + CO2 in the cytosol. Oxaloacetate decarboxylase (EC 1.1.1.38, 1.1.1.40, 4.1.1.3), encoded by ECDH10B_1991.

Genes: ECDH10B_1302, ECDH10B_3289, ECDH10B_2458, ECDH10B_1990, ECDH10B_4259, ECDH10B_1609, ECDH10B_0311, ECDH10B_4270, ECDH10B_2647, ECDH10B_2648, ECDH10B_2649, ECDH10B_2650, ECDH10B_2651, ECDH10B_2652, ECDH10B_2653, ECDH10B_2654, ECDH10B_2655, ECDH10B_2656, ECDH10B_2887, ECDH10B_2888, ECDH10B_2890, ECDH10B_2891, ECDH10B_2892, ECDH10B_2289, ECDH10B_1505, ECDH10B_1991, ECDH10B_0972, ECDH10B_3288, ECDH10B_4139, ECDH10B_4140, ECDH10B_2747, ECDH10B_0749, ECDH10B_1502, ECDH10B_3069, ECDH10B_2459, ECDH10B_2623